Glycerophospholipid metabolism - Limnohabitans sp. TEGF004
KEGG pathway limt00564
Organism: Limnohabitans sp. TEGF004 (Prokaryotes > Bacteria > Betaproteobacteria > Limnohabitans)
Projected from a reference pathway through KEGG orthologs, so not all of it need apply to this organism.
Only part of this genome's gene assignments is listed here.
Class: Metabolism > Lipid metabolism

Reactions:
  sn-Glycerol 3-phosphate <=> Glycerone phosphate. sn-Glycerol 3-phosphate + NAD+ <=> Glycerone phosphate + NADH + H+ (R00842, EC 1.1.1.94). Catalysed by glycerol-3-phosphate dehydrogenase (NAD(P)+): gpsA (LTEGF4_21530).
  sn-Glycerol 3-phosphate <=> Glycerone phosphate. sn-Glycerol 3-phosphate + NADP+ <=> Glycerone phosphate + NADPH + H+ (R00844, EC 1.1.1.94). Catalysed by glycerol-3-phosphate dehydrogenase (NAD(P)+): gpsA.
  CDP-diacylglycerol => Phosphatidylglycerophosphate. CDP-diacylglycerol + sn-Glycerol 3-phosphate <=> CMP + Phosphatidylglycerophosphate (R01801, EC 2.7.8.5). Catalysed by CDP-diacylglycerol---glycerol-3-phosphate 3-phosphatidyltransferase: pgsA (LTEGF4_08260).
  Phosphatidylglycerophosphate => Phosphatidylglycerol. Phosphatidylglycerophosphate + H2O <=> Phosphatidylglycerol + Orthophosphate (R02029, EC 3.1.3.27). Catalysed by phosphatidylglycerophosphatase A: LTEGF4_23720.
  Phosphatidylglycerol => Cardiolipin. 2 Phosphatidylglycerol <=> Cardiolipin + Glycerol (R07390, EC 2.7.8.-). Catalysed by cardiolipin synthase A/B: clsB (LTEGF4_21680).
